Pathway: Phenylalanine metabolism - Alcaligenes faecalis JQ135
KEGG pathway afq00360
Organism: Alcaligenes faecalis JQ135 (Prokaryotes > Bacteria > Betaproteobacteria > Alcaligenes)
The steps and any description are KEGG's general ones. This genome's genes are matched to them by orthology.
Class: Metabolism > Amino acid metabolism

Trans-cinnamate degradation, trans-cinnamate => acetyl-CoA (module M00545, complete in this genome)
1) trans-Cinnamate => cis-3-(3-Carboxyethenyl)-3,5-cyclohexadiene-1,2-diol. trans-Cinnamate + Oxygen + NADH + H+ <=> cis-3-(3-Carboxyethenyl)-3,5-cyclohexadiene-1,2-diol + NAD+ (R06783, EC 1.14.12.19). Catalysed by 3-phenylpropionate/trans-cinnamate dioxygenase ferredoxin reductase component: AFA_13935, picB2 (AFA_15115); 3-phenylpropionate/trans-cinnamate dioxygenase subunit alpha: AFA_13915; 3-phenylpropionate/trans-cinnamate dioxygenase subunit beta: AFA_13920; 3-phenylpropionate/trans-cinnamate dioxygenase ferredoxin component: AFA_13925, picB1 (AFA_15110).
2) cis-3-(3-Carboxyethenyl)-3,5-cyclohexadiene-1,2-diol => trans-2,3-Dihydroxycinnamate. cis-3-(3-Carboxyethenyl)-3,5-cyclohexadiene-1,2-diol + NAD+ <=> trans-2,3-Dihydroxycinnamate + NADH + H+ (R06785, EC 1.3.1.87). Catalysed by 2,3-dihydroxy-2,3-dihydrophenylpropionate dehydrogenase: AFA_13930.
3) From the substrate of step 1: trans-Cinnamate => trans-3-Hydroxycinnamate. Reaction R06781. No gene is listed for this step.
4) trans-3-Hydroxycinnamate => trans-2,3-Dihydroxycinnamate. trans-3-Hydroxycinnamate + Oxygen + NADH + H+ <=> trans-2,3-Dihydroxycinnamate + H2O + NAD+ (R06787, EC 1.14.13.127). Catalysed by 3-(3-hydroxy-phenyl)propionate hydroxylase: AFA_02775.
5) trans-2,3-Dihydroxycinnamate => 2-Hydroxy-6-ketononatrienedioate. trans-2,3-Dihydroxycinnamate + Oxygen <=> 2-Hydroxy-6-ketononatrienedioate (R06788, EC 1.13.11.16). Catalysed by 2,3-dihydroxyphenylpropionate 1,2-dioxygenase: mhpB (AFA_13940).
6) 2-Hydroxy-6-ketononatrienedioate => 2-Hydroxy-2,4-pentadienoate. 2-Hydroxy-6-ketononatrienedioate + H2O <=> 2-Hydroxy-2,4-pentadienoate + Fumarate (R06789, EC 3.7.1.14). Catalysed by 2-hydroxy-6-oxonona-2,4-dienedioate hydrolase: AFA_13945.
7) 2-Hydroxy-2,4-pentadienoate => 4-Hydroxy-2-oxopentanoate. 2-Hydroxy-2,4-pentadienoate + H2O <=> 4-Hydroxy-2-oxopentanoate (R02601, EC 4.2.1.80). Catalysed by 2-keto-4-pentenoate hydratase: AFA_01615, AFA_13950.
8) 4-Hydroxy-2-oxopentanoate => Acetaldehyde. Acetaldehyde + Pyruvate <=> 4-Hydroxy-2-oxopentanoate (R00750, EC 4.1.3.39). Catalysed by 4-hydroxy 2-oxovalerate aldolase: dmpG (AFA_13960).
9) Acetaldehyde <=> Acetyl-CoA. Acetaldehyde + CoA + NAD+ <=> Acetyl-CoA + NADH + H+ (R00228, EC 1.2.1.10). Catalysed by acetaldehyde dehydrogenase: AFA_13955.

Phenylacetate degradation, phenylaxetate => acetyl-CoA/succinyl-CoA (module M00878, partly present)
1) Phenylacetic acid => Phenylacetyl-CoA. ATP + Phenylacetic acid + CoA <=> AMP + Diphosphate + Phenylacetyl-CoA (R02539, EC 6.2.1.30). Catalysed by phenylacetate-CoA ligase: paaF (AFA_11830).
2) Phenylacetyl-CoA => 2-(1,2-Epoxy-1,2-dihydrophenyl)acetyl-CoA. Phenylacetyl-CoA + Oxygen + NADPH + H+ <=> 2-(1,2-Epoxy-1,2-dihydrophenyl)acetyl-CoA + H2O + NADP+ (R09838, EC 1.14.13.149). Catalysed by ring-1,2-phenylacetyl-CoA epoxidase subunit PaaA: AFA_11870; ring-1,2-phenylacetyl-CoA epoxidase subunit PaaB: AFA_11865; ring-1,2-phenylacetyl-CoA epoxidase subunit PaaC: paaI (AFA_11860); ring-1,2-phenylacetyl-CoA epoxidase subunit PaaD: paaJ (AFA_11855); ring-1,2-phenylacetyl-CoA epoxidase subunit PaaE: AFA_11850.
3) 2-(1,2-Epoxy-1,2-dihydrophenyl)acetyl-CoA <=> 2-Oxepin-2(3H)-ylideneacetyl-CoA (R09837, EC 5.3.3.18). Catalysed by 2-(1,2-epoxy-1,2-dihydrophenyl)acetyl-CoA isomerase: AFA_11840.
4) 2-Oxepin-2(3H)-ylideneacetyl-CoA => 3-Oxo-5,6-dehydrosuberyl-CoA semialdehyde. Reaction R09836. No gene is listed for this step.
5) 3-Oxo-5,6-dehydrosuberyl-CoA semialdehyde => 3-Oxo-5,6-dehydrosuberyl-CoA. Reaction R09820. No gene is listed for this step.
6) 3-Oxo-5,6-dehydrosuberyl-CoA => 5-Carboxy-2-pentenoyl-CoA. 3-Oxo-5,6-dehydrosuberyl-CoA + CoA <=> 5-Carboxy-2-pentenoyl-CoA + Acetyl-CoA (R09839, EC 2.3.1.223). Catalysed by 2-(1,2-epoxy-1,2-dihydrophenyl)acetyl-CoA isomerase: AFA_11840.
7) 5-Carboxy-2-pentenoyl-CoA => (3S)-3-Hydroxyadipyl-CoA. 5-Carboxy-2-pentenoyl-CoA + H2O <=> (3S)-3-Hydroxyadipyl-CoA (R06942, EC 4.2.1.17). Catalysed by enoyl-CoA hydratase: AFA_16650.
8) (3S)-3-Hydroxyadipyl-CoA => 3-Oxoadipyl-CoA. (3S)-3-Hydroxyadipyl-CoA + NAD+ <=> 3-Oxoadipyl-CoA + NADH + H+ (R06941, EC 1.1.1.157). Catalysed by 3-hydroxybutyryl-CoA dehydrogenase: AFA_01510, AFA_01790.
9) 3-Oxoadipyl-CoA => Succinyl-CoA. Reaction R00829. No gene is listed for this step.

Further reactions
  3-(2,3-Dihydroxyphenyl)propanoate => 2-Hydroxy-6-oxonona-2,4-diene-1,9-dioate. 3-(2,3-Dihydroxyphenyl)propanoate + Oxygen <=> 2-Hydroxy-6-oxonona-2,4-diene-1,9-dioate (R04376, EC 1.13.11.16). Catalysed by 2,3-dihydroxyphenylpropionate 1,2-dioxygenase: mhpB.
  2-Hydroxy-6-oxonona-2,4-diene-1,9-dioate => Succinate + 2-Hydroxy-2,4-pentadienoate. 2-Hydroxy-2,4-pentadienoate + Succinate <=> 2-Hydroxy-6-oxonona-2,4-diene-1,9-dioate + H2O (R02603, EC 3.7.1.14). Catalysed by 2-hydroxy-6-oxonona-2,4-dienedioate hydrolase: AFA_13945.
  3-(3-Hydroxyphenyl)propanoic acid => 3-(2,3-Dihydroxyphenyl)propanoate. 3-(3-Hydroxyphenyl)propanoic acid + Oxygen + NADH + H+ <=> 3-(2,3-Dihydroxyphenyl)propanoate + H2O + NAD+ (R06786, EC 1.14.13.127). Catalysed by 3-(3-hydroxy-phenyl)propionate hydroxylase: AFA_02775.
  Phenylpropanoate => cis-3-(Carboxy-ethyl)-3,5-cyclo-hexadiene-1,2-diol. Phenylpropanoate + Oxygen + NADH + H+ <=> cis-3-(Carboxy-ethyl)-3,5-cyclo-hexadiene-1,2-diol + NAD+ (R06782, EC 1.14.12.19). Catalysed by 3-phenylpropionate/trans-cinnamate dioxygenase ferredoxin reductase component: AFA_13935, picB2; 3-phenylpropionate/trans-cinnamate dioxygenase subunit alpha: AFA_13915; 3-phenylpropionate/trans-cinnamate dioxygenase subunit beta: AFA_13920; 3-phenylpropionate/trans-cinnamate dioxygenase ferredoxin component: AFA_13925, picB1.
  cis-3-(Carboxy-ethyl)-3,5-cyclo-hexadiene-1,2-diol => 3-(2,3-Dihydroxyphenyl)propanoate. cis-3-(Carboxy-ethyl)-3,5-cyclo-hexadiene-1,2-diol + NAD+ <=> 3-(2,3-Dihydroxyphenyl)propanoate + NADH + H+ (R06784, EC 1.3.1.87). Catalysed by 2,3-dihydroxy-2,3-dihydrophenylpropionate dehydrogenase: AFA_13930.
  Phenylacetyl-CoA => Phenylacetic acid. Phenylacetyl-CoA + H2O <=> Phenylacetic acid + CoA (R09840, EC 3.1.2.-). Catalysed by acyl-CoA thioesterase: paaD (AFA_11835).
  Phenylpyruvate <=> L-Phenylalanine. L-Phenylalanine + 2-Oxoglutarate <=> Phenylpyruvate + L-Glutamate (R00694, EC 2.6.1.1, 2.6.1.57, 2.6.1.9). Catalysed by aspartate aminotransferase: AFA_00190; histidinol-phosphate aminotransferase: AFA_11560; aromatic-amino-acid transaminase: AFA_07700, AFA_17755.
  D-Phenylalanine => Phenylpyruvate. D-Phenylalanine + H2O + Quinone <=> Phenylpyruvate + Ammonia + Hydroquinone (R01374, EC 1.4.5.1). Catalysed by D-amino-acid dehydrogenase: AFA_00995, AFA_08395, AFA_11680, AFA_15795.
  Phenylpyruvate => 2-Hydroxyphenylacetate. Phenylpyruvate + Oxygen <=> 2-Hydroxyphenylacetate + CO2 (R01372, EC 1.13.11.27). Catalysed by 4-hydroxyphenylpyruvate dioxygenase: hppD (AFA_14315).
  Phenylacetaldehyde <=> Phenylacetic acid. Phenylacetaldehyde + NAD+ + H2O <=> Phenylacetic acid + NADH + H+ (R02536, EC 1.2.1.39). Catalysed by phenylacetaldehyde dehydrogenase: AFA_01695.
  D-Phenylalanine <=> Phenylpyruvate. D-Phenylalanine + 2-Oxoglutarate <=> Phenylpyruvate + D-Glutamate (R01582, EC 2.6.1.21). Catalysed by D-alanine transaminase: AFA_01230.
  2-Phenylacetamide => Phenylacetic acid. 2-Phenylacetamide + H2O <=> Phenylacetic acid + Ammonia (R02540, EC 3.5.1.4). Catalysed by amidase: AFA_10145.
  Phenethylamine <=> Phenylacetaldehyde. Phenethylamine + H2O + Acceptor <=> Phenylacetaldehyde + Ammonia + Reduced acceptor (R02612, EC 1.4.9.2). Catalysed by aralkylamine dehydrogenase light chain: AFA_01720; aralkylamine dehydrogenase heavy chain: AFA_01705.

Modules complete in this genome
  Trans-cinnamate degradation, trans-cinnamate => acetyl-CoA (M00545)
